Organism: Rattus norvegicus
Category: Metabolite Pathway / Metabolic
Propagated by homology from SMP0022576

Summary
A triglyceride (TG, triacylglycerol, TAG, or triacylglyceride) is an ester derived from glycerol and three fatty acids. Triglycerides are the main constituents of body fat in humans and other animals, as well as vegetable fat. They are also present in the blood to enable the bidirectional transference of adipose fat and blood glucose from the liver, and are a major component of human skin oils. (Wikipedia) De novo biosynthesis of triglycerides is also known as the phosphatidic acid pathway, and it is mainly associated with the liver and adipose tissue. All membrane-localized enzymes are coloured dark green in the image. First, dihydroxyacetone phosphate (or glycerone phosphate) from glycolysis is used by the cytosolic enzyme glycerol-3-phosphate dehydrogenase [NAD(+)] to synthesize sn-glycerol 3-phosphate. Second, the mitochondrial outer membrane enzyme glycerol-3-phosphate acyltransferase esterifies an acyl-group to the sn-1 position of sn-glycerol 3-phosphate to form 1-acyl-sn-glycerol 3-phosphate (lysophosphatidic acid or LPA). The next three steps are localized to the endoplasmic reticulum membrane. The enzyme 1-acyl-sn-glycerol-3-phosphate acyltransferase converts LPA into phosphatidic acid (1,2-diacyl-sn-glycerol 3-phosphate) by esterifying an acyl-group to the sn-2 position of the glycerol backbone. Next, magnesium-dependent phosphatidate phosphatase catalyzes the conversion of phosphatidic acid into diacylglycerol. Last, the enzyme diacylglycerol O-acyltransferase synthesizes triacylglycerol from diacylglycerol and a fatty acyl-CoA.

Reactions among these elements
1. Dihydroxyacetone phosphate + NADH => Glycerol 3-phosphate + NAD; enzyme: Glycerol-3-phosphate dehydrogenase [NAD(+)], cytoplasmic
2. Gondoyl-CoA + Glycerol 3-phosphate => Coenzyme A + LysoPA(20:1(11Z)/0:0); enzyme: Glycerol-3-phosphate acyltransferase (Gpat2)
3. LysoPA(20:1(11Z)/0:0) + Tetradecanoyl-CoA  => Coenzyme A + PA(20:1(11Z)/14:0); enzyme: 1-Acyl-sn-glycerol-3-phosphate acyltransferase
4. PA(20:1(11Z)/14:0) + Water => DG(20:1(11Z)/14:0/0:0) + Phosphate; enzyme: Phosphatidate phosphatase
5. DG(20:1(11Z)/14:0/0:0) + α-Linolenoyl-CoA => TG(20:1(11Z)/14:0/18:3(9Z,12Z,15Z)) + Coenzyme A; enzyme: Diacylglycerol O-acyltransferase

Proteins
Glycerol-3-phosphate dehydrogenase [NAD(+)], cytoplasmic (Gpd1, Q5I0F4)

Metabolites
Coenzyme A; DG(20:1(11Z)/14:0/0:0); Dihydroxyacetone phosphate; Glycerol 3-phosphate; Gondoyl-CoA; Hydrogen Ion; LysoPA(20:1(11Z)/0:0); NAD; NADH; PA(20:1(11Z)/14:0); Phosphate; Tetradecanoyl-CoA ; TG(20:1(11Z)/14:0/18:3(9Z,12Z,15Z)); Water; α-Linolenoyl-CoA

References
PMID 15057822, PMID 22673903

Pathway: De Novo Triacylglycerol Biosynthesis TG(20:1(11Z)/14:0/18:3(9Z,12Z,15Z)) (SMP0171556)